Phenylalanine metabolism in Cutibacterium acnes HL007PA1
Subsystem of AGORA2 Cutibacterium acnes HL007PA1, a genome-scale metabolic model of Cutibacterium acnes HL007PA1, version 2.01. It holds 11 reactions and 18 genes.

1. 3-deoxy-D-arabino-heptulosonate 7-phosphate synthetase, EC 4.1.2.15
   D-Erythrose 4-phosphate + H2O + Phosphoenolpyruvate → 2-Dehydro-3-deoxy-D-arabino-heptonate 7-phosphate + phosphate  (cytosol)
   Genes: unknown genes and HMPREF9616_RS04145

2. 3-dehydroquinate synthase, EC 4.2.3.4
   2-Dehydro-3-deoxy-D-arabino-heptonate 7-phosphate → 3-Dehydroquinate + phosphate  (cytosol)
   Genes: WP_002516868.1 or HMPREF9616_RS01980 or WP_002517435.1

3. 3-dehydroquinate dehydratase, irreversible, EC 4.2.1.10
   3-Dehydroquinate → 3-Dehydroshikimate + H2O  (cytosol)
   Genes: HMPREF9616_RS00125 or WP_002516132.1

4. shikimate dehydrogenase, EC 1.1.1.25
   3-Dehydroshikimate + H+ + NADPH ⇌ NADP+ + Shikimate  (cytosol)
   Genes: HMPREF9616_RS01995 or WP_002516773.1

5. shikimate kinase, EC 2.7.1.71
   ATP + Shikimate → ADP + H+ + Shikimate 5-phosphate  (cytosol)
   Genes: 765118.3.2035_1.peg

6. 3-phosphoshikimate 1-carboxyvinyltransferase, EC 2.5.1.19
   Phosphoenolpyruvate + Shikimate 5-phosphate ⇌ 5-O-(1-Carboxyvinyl)-3-phosphoshikimate + phosphate  (cytosol)
   Genes: 765118.3.2123_6.peg

7. chorismate synthase, EC 4.2.3.5
   5-O-(1-Carboxyvinyl)-3-phosphoshikimate → chorismate + phosphate  (cytosol)
   Genes: 765118.3.2034_9.peg

8. chorismate mutase, EC 5.4.99.5
   chorismate → Prephenate  (cytosol)
   Genes: 765118.3.2195_10.peg

9. L-arogenate:2-oxoglutarate aminotransferase, EC 2.6.1.57
   L-Arogenate + Oxaloacetate ⇌ L-aspartate + Prephenate  (cytosol)
   Genes: 765118.3.1713_21.peg or 765118.3.1714_21.peg or 765118.3.187_17.peg or 765118.3.2005_20.peg

10. Phenylalanine Transaminase, EC 2.6.1.1, 2.6.1.42, 2.6.1.5, 2.6.1.57, 2.6.1.58, 2.6.1.9
   2-Oxoglutarate + L-phenylalanine ⇌ L-glutamate + keto-phenylpyruvate  (cytosol)
   Genes: 765118.3.1713_21.peg or 765118.3.1714_21.peg or 765118.3.187_17.peg or 765118.3.2005_20.peg

11. L-Phenylalanine ammonia-lyase
   L-phenylalanine ⇌ trans-Cinnamate + Ammonium  (cytosol)
   Genes: WP_002518175.1 or HMPREF9616_RS07115

Genes: 765118.3.2195_10.peg, 765118.3.2034_9.peg, HMPREF9616_RS04145, WP_002516868.1, HMPREF9616_RS01980, WP_002517435.1, HMPREF9616_RS00125, WP_002516132.1, 765118.3.1713_21.peg, 765118.3.1714_21.peg, 765118.3.187_17.peg, 765118.3.2005_20.peg, 765118.3.2123_6.peg, WP_002518175.1, HMPREF9616_RS07115, HMPREF9616_RS01995, WP_002516773.1, 765118.3.2035_1.peg